# De Novo Triacylglycerol Biosynthesis TG(10:0/15:0/14:0) (SMP0026904, PW027779)

Organism: Homo sapiens
Category: Metabolite Pathway / Metabolic

## Description
A triglyceride (TG, triacylglycerol, TAG, or triacylglyceride) is an ester derived from glycerol and three fatty acids. Triglycerides are the main constituents of body fat in humans and other animals, as well as vegetable fat. They are also present in the blood to enable the bidirectional transference of adipose fat and blood glucose from the liver, and are a major component of human skin oils. (Wikipedia) De novo biosynthesis of triglycerides is also known as the phosphatidic acid pathway, and it is mainly associated with the liver and adipose tissue. All membrane-localized enzymes are coloured dark green in the image. First, dihydroxyacetone phosphate (or glycerone phosphate) from glycolysis is used by the cytosolic enzyme glycerol-3-phosphate dehydrogenase [NAD(+)] to synthesize sn-glycerol 3-phosphate. Second, the mitochondrial outer membrane enzyme glycerol-3-phosphate acyltransferase esterifies an acyl-group to the sn-1 position of sn-glycerol 3-phosphate to form 1-acyl-sn-glycerol 3-phosphate (lysophosphatidic acid or LPA). The next three steps are localized to the endoplasmic reticulum membrane. The enzyme 1-acyl-sn-glycerol-3-phosphate acyltransferase converts LPA into phosphatidic acid (1,2-diacyl-sn-glycerol 3-phosphate) by esterifying an acyl-group to the sn-2 position of the glycerol backbone. Next, magnesium-dependent phosphatidate phosphatase catalyzes the conversion of phosphatidic acid into diacylglycerol. Last, the enzyme diacylglycerol O-acyltransferase synthesizes triacylglycerol from diacylglycerol and a fatty acyl-CoA.

## Reactions and transport
1. NADH + Dihydroxyacetone phosphate + Hydrogen Ion => NAD + Glycerol 3-phosphate; catalysed by Glycerol-3-phosphate dehydrogenase [NAD(+)], cytoplasmic (GPD1)
2. Decanoyl-CoA + Glycerol 3-phosphate => Coenzyme A + LPA(10:0/0:0); catalysed by Glycerol-3-phosphate acyltransferase 1, mitochondrial (GPAM)
3. LPA(10:0/0:0) + Pentadecanoyl-CoA => Coenzyme A + PA(10:0/15:0); catalysed by 1-acyl-sn-glycerol-3-phosphate acyltransferase alpha (AGPAT1)
4. PA(10:0/15:0) + Water => DG(10:0/15:0/0:0) + Phosphate; catalysed by Phosphatidate phosphatase LPIN1 (LPIN1)
5. DG(10:0/15:0/0:0) + Tetradecanoyl-CoA => Coenzyme A + TG(10:0/15:0/14:0); catalysed by Diacylglycerol O-acyltransferase 1 (DGAT1)

## Linked pathways
Glycolysis via Dihydroxyacetone phosphate

## Proteins
Glycerol-3-phosphate acyltransferase 1, mitochondrial (GPAM, Q9HCL2); Glycerol-3-phosphate dehydrogenase [NAD(+)], cytoplasmic (GPD1, P21695); 1-acyl-sn-glycerol-3-phosphate acyltransferase alpha (AGPAT1, Q99943); Diacylglycerol O-acyltransferase 1 (DGAT1, O75907); Phosphatidate phosphatase LPIN1 (LPIN1, Q14693)

## Metabolites
Coenzyme A; DG(10:0/15:0/0:0); Decanoyl-CoA; Dihydroxyacetone phosphate; Glycerol 3-phosphate; Hydrogen Ion; LPA(10:0/0:0); NAD; NADH; PA(10:0/15:0); Pentadecanoyl-CoA; Phosphate; TG(10:0/15:0/14:0); Tetradecanoyl-CoA; Water

## References
PMID 18238778, PMID 21873652, PMID 16214399, PMID 8944226, PMID 24549054, PMID 7772607, PMID 14702039, PMID 17974005